Bacteroides fragilis YCH46 SEED model (ModelSEED/ProjectNotebooks): Deoxyribose and Deoxynucleoside Catabolism
Organism: Bacteroides fragilis YCH46
4 reactions and 4 genes.

- Phosphate + H+ + Deoxyadenosine <=> Adenine + deoxyribose-1-phosphate in the cytosol. Deoxyadenosine:orthophosphate ribosyltransferase (EC 2.4.2.1), encoded by (peg.1265) or (peg.2449).
- Phosphate + H+ + Deoxyguanosine <=> Guanine + deoxyribose-1-phosphate in the cytosol. Deoxyguanosine:orthophosphate ribosyltransferase (EC 2.4.2.1), encoded by (peg.1265) or (peg.2449).
- deoxyribose-5-phosphate <=> Acetaldehyde + Glyceraldehyde3-phosphate in the cytosol. 2-Deoxy-D-ribose-5-phosphate acetaldehyde-lyase (EC 4.1.2.4), encoded by peg.886.
- ADP + deoxyribose-5-phosphate <=> ATP + Thyminose in the cytosol. Deoxyribokinase (EC 2.7.1.15), encoded by peg.4364.